One subsystem of finalModels (diCenzo-GC/S_meliloti_pSymA_swapping), a genome-scale metabolic model of an organism or community that the file does not name: 14 reactions and 16 genes.
The model file names no subsystems; reactions are grouped by the subsystem or pathway that their identifiers have in BiGG, VMH, KEGG or MetaCyc, so a group may be only a fragment of its pathway.

- 2-Oxoglutarate + L-Tyrosine ⇌ L-Glutamate + p-hydroxyphenylpyruvate in the cytosol. L-Tyrosine:2-oxoglutarate aminotransferase (EC 2.6.1.1, 2.6.1.5, 2.6.1.57), encoded by smc00385 or (smc00385).
- O2 + p-hydroxyphenylpyruvate → CO2 + Homogentisate in the cytosol. 4-Hydroxyphenylpyruvate:oxygen oxidoreductase (EC 1.13.11.27), encoded by (smc03211 or Annotated_BL225C.CDS.13449) or (smc03211 or (smb20581)).
- Chorismate → Pyruvate + 4-Hydroxybenzoate in the cytosol. chorismate pyruvate-lyase (4-hydroxybenzoate-forming) (EC 4.1.3.40), encoded by unknown gene.
- 4-Hydroxybenzoate + Farnesylfarnesylgeraniol → PPi + 3-Octaprenyl-4-hydroxybenzoate in the cytosol. Hydroxybenzoate octaprenyltransferase (EC 2.5.1.-, 2.5.1.39), encoded by smc00988 or (smc00988).
- H+ + 3-Octaprenyl-4-hydroxybenzoate → CO2 + 2-Octaprenylphenol in the cytosol. Octaprenyl-hydroxybenzoate decarboxylase (EC 4.1.1.-), encoded by ((Annotated_BL225C.CDS.11109 or Annotated_BL225C.CDS.13239 or Annotated_BL225C.CDS.11710) or (Annotated_BL225C.CDS.13238 or Annotated_BL225C.CDS.11110 or Annotated_BL225C.CDS.11711)) or ((((smb20135)) or ((smb20136)))).
- NADPH + H+ + O2 + 2-Octaprenylphenol → NADP + H2O + 2-Octaprenyl-6-hydroxyphenol in the cytosol. rxn03394 (EC 1.14.13.-), encoded by smc01156 or (smc01156).
- S-Adenosyl-L-methionine + 2-Octaprenyl-6-hydroxyphenol → H+ + S-Adenosyl-homocysteine + 2-Octaprenyl-6-methoxyphenol in the cytosol. 2-octaprenyl-6-hydroxyphenol methylase (EC 2.1.1.222), encoded by smc02440 or (smc02440).
- Chorismate → Isochorismate in the cytosol. Chorismate hydroxymutase (EC 5.4.4.2, 5.4.99.6), encoded by unknown gene.
- SHCHC → H2O + Succinylbenzoate in the cytosol. O-succinylbenzoate-CoA synthase (EC 4.2.1.113), encoded by unknown gene.
- CoA + H+ + ATP + Succinylbenzoate → PPi + AMP + Succinylbenzoyl-CoA in the cytosol. O-Succinylbenzoate:CoA ligase (AMP-forming) (EC 6.2.1.26), encoded by unknown gene.
- S-Adenosyl-L-methionine + 2-Octaprenyl-6-methoxy-1,4-benzoquinone → H+ + S-Adenosyl-homocysteine + 2-Octaprenyl-3-methyl-6-methoxy-1,4-benzoquinone in the cytosol. rxn03397_c0 (EC 2.1.1.201), encoded by smc01155 or (smc01155).
- NADPH + O2 + 2-Octaprenyl-3-methyl-6-methoxy-1,4-benzoquinone → NADP + H2O + 2-Octaprenyl-3-methyl-5-hydroxy-6-methoxy-1,4-benzoquinone in the cytosol. 2-Octaprenyl-3-methyl-6-methoxy-1,4-benzoquinone ,NADPH2:oxygen (EC 1.14.13.-), encoded by unknown gene.
- S-Adenosyl-L-methionine + 2-Octaprenyl-3-methyl-5-hydroxy-6-methoxy-1,4-benzoquinone → Ubiquinone-8 + S-Adenosyl-homocysteine in the cytosol. 3-demethylubiquinone-9 3-o-methyltransferase (EC 2.1.1.64), encoded by smc02440 or (smc02440).
- S-Adenosyl-L-methionine + Demethylphylloquinone → H+ + S-Adenosyl-homocysteine + Vitamin K1 in the cytosol. rxn04674 (EC 2.1.1.163), encoded by smc01155 or (smc01155).

Genes: smc00385, smc03211, Annotated_BL225C.CDS.13449, smb20581, Annotated_BL225C.CDS.11109, Annotated_BL225C.CDS.13239, Annotated_BL225C.CDS.11710, Annotated_BL225C.CDS.13238, Annotated_BL225C.CDS.11110, Annotated_BL225C.CDS.11711, smb20135, smb20136, smc01156, smc02440, smc01155, smc00988

Subsystem: Ubiquinone and other terpenoid-quinone biosynthesis